Lahtvee2016 - Automatically generated model for S. cerevisiae - etoh60_1 (BioModels MODEL1511100006): Pentose phosphate pathway
Organism: Saccharomyces cerevisiae
10 reactions.

1. Phosphoglucomutase-1, EC 5.4.2.2
   alpha-D-ribose 1-phosphate <=> D-ribose 5-phosphate  (cytosol)

2. Ribose-5-phosphate isomerase, EC 5.3.1.6
   D-ribulose 5-phosphate <=> D-ribose 5-phosphate  (cytosol)

3. Transketolase 1, EC 2.2.1.1
   D-ribose 5-phosphate + D-xylulose 5-phosphate <=> D-glyceraldehyde 3-phosphate + sedoheptulose 7-phosphate  (cytosol)

4. Transaldolase, EC 2.2.1.2
   D-glyceraldehyde 3-phosphate + sedoheptulose 7-phosphate <=> D-erythrose 4-phosphate + beta-D-fructofuranose 6-phosphate  (cytosol)

5. Transketolase 1, EC 2.2.1.1
   D-erythrose 4-phosphate + D-xylulose 5-phosphate <=> D-glyceraldehyde 3-phosphate + beta-D-fructofuranose 6-phosphate  (cytosol)

6. Phosphoglucomutase-1, EC 5.4.2.2
   D-glucose 1-phosphate <=> alpha-D-glucose 6-phosphate  (cytosol)

7. Probable 6-phosphogluconolactonase 1, EC 3.1.1.31
   6-O-phosphono-D-glucono-1,5-lactone + H2O => 6-phospho-D-gluconate  (cytosol)

8. 6-phosphogluconate dehydrogenase, decarboxylating 1, EC 1.1.1.44
   NADP(+) + 6-phospho-D-gluconate => NADPH + D-ribulose 5-phosphate + CO2  (cytosol)

9. Ribulose-phosphate 3-epimerase, EC 5.1.3.1
   D-ribulose 5-phosphate <=> D-xylulose 5-phosphate  (cytosol)

10. Probable ribokinase, EC 2.7.1.15
   ATP + D-ribose => ADP + D-ribose 5-phosphate  (cytosol)